One subsystem of SRR9275493.asm1 (Gibbons-Lab/2021_microbiome_course_data), a genome-scale metabolic model of an organism or community that the file does not name: 10 reactions and 15 genes.
The model file names no subsystems; reactions are grouped by the subsystem or pathway that their identifiers have in BiGG, VMH, KEGG or MetaCyc, so a group may be only a fragment of its pathway.

1. (S)-alpha-hydroxyglutarate dehydrogenase, EC 1.1.1.272, 1.1.1.399
   (S)-2-Hydroxyglutarate + Nicotinamide adenine dinucleotide <-> 2-Oxoglutarate + H+ + Nicotinamide adenine dinucleotide - reduced  (cytosol)
   Genes: k141_102_71 or k141_145_22

2. Glycerate kinase, EC 2.7.1.165, 2.7.1.31
   ATP + (R)-Glycerate -> D-Glycerate 2-phosphate + ADP + H+  (cytosol)
   Genes: k141_177_125

3. Homoserine dehydrogenase  NADH   irreversible, EC 1.1.1.3
   L-Aspartate 4-semialdehyde + H+ + Nicotinamide adenine dinucleotide - reduced -> L-Homoserine + Nicotinamide adenine dinucleotide  (cytosol)
   Genes: k141_58_33

4. Phosphoglycerate dehydrogenase, EC 1.1.1.95
   3-Phospho-D-glycerate + Nicotinamide adenine dinucleotide -> 3-Phosphohydroxypyruvate + H+ + Nicotinamide adenine dinucleotide - reduced  (cytosol)
   Genes: k141_145_22 or k141_75_2 or k141_84_16 or (k141_145_22 and k141_84_16)

5. Phosphoserine transaminase, EC 2.6.1.52
   3-Phosphohydroxypyruvate + L-Glutamate -> 2-Oxoglutarate + O-Phospho-L-serine  (cytosol)
   Genes: k141_84_103

6. Phosphoserine phosphatase (L-serine), EC 3.1.3.3
   H2O + O-Phospho-L-serine -> Phosphate + L-Serine  (cytosol)
   Genes: k141_102_60 or k141_226_41 or (k141_102_60 and k141_208_15)

7. Glycine hydroxymethyltransferase, reversible, EC 2.1.2.1
   L-Serine + 5,6,7,8-Tetrahydrofolate <-> Glycine + H2O + 5,10-Methylenetetrahydrofolate  (cytosol)
   Genes: k141_187_37

8. L-serine deaminase, EC 4.3.1.15, 4.3.1.17, 4.3.1.19
   L-Serine -> Ammonium + Pyruvate  (cytosol)
   Genes: k141_112_22 or k141_187_22

9. D-serine deaminase, EC 4.3.1.18
   D-Serine -> Ammonium + Pyruvate  (cytosol)
   Genes: k141_187_22

10. L-threonine dehydrogenase, EC 1.1.1.103
   Nicotinamide adenine dinucleotide + L-Threonine -> L-2-Amino-3-oxobutanoate + H+ + Nicotinamide adenine dinucleotide - reduced  (cytosol)
   Genes: k141_143_2 or k141_84_118

Subsystem: Glycine and Serine Metabolism